Fructose and mannose metabolism in Lactobacillus paragasseri JV-V03
Subsystem of 525326.3 (emmamglass/ProbioticsAndWomensHealth), a genome-scale metabolic model of Lactobacillus paragasseri JV-V03. It holds 10 reactions and 31 genes.
The model file names no subsystems; reactions are grouped by the subsystem or pathway that their identifiers have in BiGG, VMH, KEGG or MetaCyc, so a group may be only a fragment of its pathway.
Gene identifiers with a prefix, such as lpw:LpgJCM5343_16580, appear to be sequence matches in KEGG and can belong to other species.

reaction | equation | compartment | EC | gene rule | PMID
Protein-N(pai)-phosphohistidine:sugar N(pai)-phosphotransferase | D-Fructose + Protein N-pros-phosphohistidine <-> D-fructose-1-phosphate + Protein histidine | cytosol | 2.7.1.69 | lpw:LpgJCM5343_16580 or ssa:SSA_0222 or lpw:LpgJCM5343_01510 | -
D-Fructose 1-phosphate D-glyceraldehyde-3-phosphate-lyase | D-fructose-1-phosphate <-> D-Glyceraldehyde + Glycerone-phosphate | cytosol | 4.1.2.13 | lga:LGAS_0467 | -
Fructose-1-Phosphate Kinase | ATP + D-fructose-1-phosphate <-> ADP + H+ + D-fructose-1,6-bisphosphate | cytosol | 2.7.1.56 | lpw:LpgJCM5343_01630 or lpw:LpgJCM5343_16590 or lpw:LpgJCM5343_01500 | -
Protein-N(pai)-phosphohistidine:sugar N(pai)-phosphotransferase | beta-D-Mannose + Protein N-pros-phosphohistidine <-> D-mannose-6-phosphate + Protein histidine | cytosol | 2.7.1.69 | lga:LGAS_0120 or lpw:LpgJCM5343_17260 or lrh:LGG_02779 or lca:LSEI_2776 or spe:Spro_4280 or sst:SSUST3_0473 or ctyk:CTK_C03120 or lpw:LpgJCM5343_01190 or lbm:DS830_08635 or lrl:LC705_02766 or lga:LGAS_0118 or lzh:D1B17_12095 or cpat:CLPA_c31870 or stea:C0679_03525 or lpw:LpgJCM5343_17280 or lalw:BTM29_03550 or lpw:LpgJCM5343_17270 or lpw:LpgJCM5343_14250 | -
D-mannose-6-phosphate aldose-ketose-isomerase | D-mannose-6-phosphate <-> 6-O-phosphonato-beta-D-fructofuranose | cytosol | 5.3.1.8 | lpw:LpgJCM5343_12620 | -
ATP:D-fructose 6-phosphotransferase | ATP + D-Fructose <-> ADP + H+ + 6-O-phosphonato-beta-D-fructofuranose | cytosol | 2.7.1.1, 2.7.1.4 | lpw:LpgJCM5343_00140 | -
Protein-N(pai)-phosphohistidine:sugar N(pai)-phosphotransferase | D-Mannitol + Protein N-pros-phosphohistidine <-> 1-O-phosphonato-D-mannitol + Protein histidine | cytosol | 2.7.1.69 | dat:HRM2_08670 | -
Protein-N(pai)-phosphohistidine:sugar N(pai)-phosphotransferase | Sorbitol + Protein N-pros-phosphohistidine <-> D-mannitol-1-phosphate + Protein histidine | cytosol | 2.7.1.69 | lpw:LpgJCM5343_13460 | -
L-Fucose Aldose-Ketose-Isomerase | L-Fucose <-> L-Fuculose | cytosol | 5.3.1.25, 5.3.1.3 | rub:GBA63_16975 | -
Mannose-1-Phosphate Guanylyltransferase | D-Mannose1-phosphate + GTP -> PPi + GDP-mannose | cytosol | 2.7.7.13 | ful:C4N20_04100 | -